iCN718 strain model 470.774: Propanoate metabolism
Organism: Acinetobacter baumannii strain 470.774
10 reactions and 24 genes.

reaction | equation | compartment | EC | gene rule | PMID
HPHL: 3-Hydroxypropionyl-CoA hydro-lyase | 3-Hydroxypropionyl-CoA ⇌ H2O + Propenoyl-CoA | cytosol | 4.2.1.116, 4.2.1.17 | ABAYE0482 or ABAYE0915 or ABAYE2065 or ABAYE2290 or ABAYE2304 or ABAYE2311 or ABAYE2369 or ABAYE2370 or ABAYE2628 or ABAYE2852 or ABAYE3186 or ABAYE3763 or ABAYE3764 or ABAYE3470 | -
PPDH | FAD + Propanoyl-CoA ⇌ FADH2 + Propenoyl-CoA | cytosol | - | ABAYE1296 or ABAYE3768 | -
FACT | 2-Oxobutanoate + CoA ⇌ Formate + 2 Propanoyl-CoA | cytosol | - | - | -
PTA2: Phosphate acetyltransferase | Phosphate + Propanoyl-CoA ⇌ CoA + Propanoyl phosphate | cytosol | 2.3.1.222, 2.3.1.8 | ABAYE1138 or ABAYE3283 | -
PPAKr: Propionate kinase | ADP C10H12N5O10P2 + Propanoyl phosphate ⇌ ATP C10H12N5O13P3 + Propionate (n-C3:0) | cytosol | 2.7.2.15 | ABAYE3282 | -
APAT_1 | ATP C10H12N5O13P3 + Propionate (n-C3:0) ⇌ Propionyladenylate + Diphosphate | cytosol | - | ABAYE0179 or ABAYE1413 or ABAYE3766 | -
PACPT_1 | CoA + Propionyladenylate ⇌ AMP C10H12N5O7P + H+ + Propanoyl-CoA | cytosol | - | ABAYE0179 or ABAYE1413 or ABAYE3766 | -
MCITS: 2-methylcitrate synthase | H2O + Oxaloacetate + Propanoyl-CoA → 2-Methylcitrate + CoA + H+ | cytosol | 2.3.3.5 | ABAYE3792 | -
PPCOAC: Propionyl-CoA carboxylase | ATP C10H12N5O13P3 + Bicarbonate + Propanoyl-CoA ⇌ ADP C10H12N5O10P2 + H+ + (S)-Methylmalonyl-CoA + Phosphate | cytosol | 6.4.1.3 | ABAYE0480 | -
MMTSAO: (S)-Methylmalonate semialdehyde:NAD+ oxidoreductase (CoA-propanoylating) | CoA + (S)-Methylmalonate semialdehyde + NAD+ → CO2 + NADH + Propanoyl-CoA | cytosol | 1.2.1.27 | ABAYE1296 or ABAYE3768 | -

Genes: ABAYE0482, ABAYE0915, ABAYE2065, ABAYE2290, ABAYE2304, ABAYE2311, ABAYE2369, ABAYE2370, ABAYE2628, ABAYE2852, ABAYE3186, ABAYE3763, ABAYE3764, ABAYE3470, ABAYE3282, ABAYE1138, ABAYE3283, ABAYE3792, ABAYE0480, ABAYE1296, ABAYE3768, ABAYE0179, ABAYE1413, ABAYE3766